Butanoate metabolism in an organism that the file does not name
Subsystem of ecKmarx_batch (ecModels, model), a genome-scale metabolic model of an organism that the file does not name. It holds 7 reactions and 4 genes.

1. 2-Acetolactate pyruvate-lyase (carboxylating) (arm) (arm_r_0144)
   2-(alpha-hydroxyethyl)thiamine diphosphate + 2 H+ + pyruvate -> pmet_r_0144  (mitochondrion)
   Genes: ILV2 [KLMA_30105] or ILV6 [KLMA_30148]

2. 2-Acetolactate pyruvate-lyase (carboxylating) (No1) (r_0144No1)
   1.7253e-05 prot_W0T7M0 [cytoplasm] + pmet_r_0144 [mitochondrion] -> 2-acetyllactic acid [mitochondrion] + TDP [mitochondrion]
   Genes: ILV2 [KLMA_30105]

3. 2-Acetolactate pyruvate-lyase (carboxylating) (No2) (r_0144No2)
   1.7253e-05 prot_W0T8S2 [cytoplasm] + pmet_r_0144 [mitochondrion] -> 2-acetyllactic acid [mitochondrion] + TDP [mitochondrion]
   Genes: ILV6 [KLMA_30148]

4. (R,R)-Butane-2,3-diol:NAD+ oxidoreductase (r_0142), EC 1.1.1.4
   (R,R)-2,3-butanediol + NAD -> (R)-acetoin + H+ + NADH  (cytoplasm)
   Genes: BDH1 [KLMA_50016] or BDH2 [KLMA_50017]

5. (R)-Acetoin:NAD+ oxidoreductase (r_0143), EC 1.1.1.303
   (R)-acetoin + NAD -> diacetyl + H+ + NADH  (cytoplasm)
   Genes: BDH1 [KLMA_50016] or BDH2 [KLMA_50017]

6. (R)-Acetoin:NAD+ oxidoreductase (reversible) (r_0143_REV), EC 1.1.1.303
   diacetyl + H+ + NADH -> (R)-acetoin + NAD  (cytoplasm)
   Genes: BDH1 [KLMA_50016] or BDH2 [KLMA_50017]

7. (R,R)-Butane-2,3-diol:NAD+ oxidoreductase (reversible) (r_0142_REV), EC 1.1.1.4
   (R)-acetoin + H+ + NADH -> (R,R)-2,3-butanediol + NAD  (cytoplasm)
   Genes: BDH1 [KLMA_50016] or BDH2 [KLMA_50017]